Glycerophospholipid metabolism in Rhizobium leguminosarum
Subsystem of Rhizobium_leguminosarum_2A1_SEED_model (elenagasl/regolith-fertilization-models), a genome-scale metabolic model of Rhizobium leguminosarum. It holds 9 reactions and 17 genes.
The model file names no subsystems; reactions are grouped by the subsystem or pathway that their identifiers have in BiGG, VMH, KEGG or MetaCyc, so a group may be only a fragment of its pathway.

- H2O + Serine phosphoethanolamine <=> L-Serine + H+ + Phosphoethanolamine in the cytosol_0. Serine-phosphoethanolamine ethanolaminephosphohydrolase (EC 3.1.4.13), encoded by fig|384.1066.peg.3988 or fig|384.1066.peg.424.
- CTP + Phosphoethanolamine <=> PPi + CDPethanolamine in the cytosol_0. CTP:ethanolamine-phosphate cytidylyltransferase (EC 2.7.7.14), encoded by fig|384.1066.peg.1247.
- H2O + Glycerophosphocholine => H+ + Glycerol-3-phosphate + Choline in the cytosol_0. sn-Glycero-3-phosphocholine glycerophosphohydrolase (EC 3.1.4.2, 3.1.4.46), encoded by fig|384.1066.peg.3192 or fig|384.1066.peg.4808 or fig|384.1066.peg.3761 or fig|384.1066.peg.6277 or fig|384.1066.peg.2824.
- NADP + Glycerol-3-phosphate <=> NADPH + H+ + Glycerone-phosphate in the cytosol_0. sn-Glycerol-3-phosphate:NADP+ 2-oxidoreductase (EC 1.1.1.94), encoded by fig|384.1066.peg.1049 or fig|384.1066.peg.1049.
- NAD + Glycerol-3-phosphate <=> NADH + H+ + Glycerone-phosphate in the cytosol_0. sn-Glycerol-3-phosphate:NAD+ 2-oxidoreductase (EC 1.1.1.8, 1.1.1.94), encoded by fig|384.1066.peg.1049 or fig|384.1066.peg.1049.
- Glycerone-phosphate + Acyl-CoA <=> CoA + Acylglycerone phosphate in the cytosol_0. Acyl-CoA:glycerone-phosphate O-acyltransferase (EC 2.3.1.42), encoded by fig|384.1066.peg.1170.
- FAD + H+ + Glycerol-3-phosphate <=> Glycerone-phosphate + FADH2 in the cytosol_0. sn-Glycerol-3-phosphate:(acceptor) 2-oxidoreductase (EC 1.1.5.3, 1.1.99.5), encoded by fig|384.1066.peg.6357 or (fig|384.1066.peg.8126 or fig|384.1066.peg.7472 or fig|384.1066.peg.3669).
- H2O + Glycerophosphoethanolamine => H+ + Glycerol-3-phosphate + Aminoethanol in the cytosol_0. sn-Glycero-3-phosphoethanolamine glycerophosphohydrolase (EC 3.1.4.2, 3.1.4.46), encoded by fig|384.1066.peg.2824 or fig|384.1066.peg.6277 or fig|384.1066.peg.3761 or fig|384.1066.peg.3192 or fig|384.1066.peg.4808.
- Aminoethanol => NH3 + Acetaldehyde in the cytosol_0. ethanolamine ammonia lyase acetaldehyde forming (EC 4.3.1.7), encoded by fig|384.1066.peg.915 or fig|384.1066.peg.916 or fig|384.1066.peg.4203.

Genes: fig|384.1066.peg.915, fig|384.1066.peg.916, fig|384.1066.peg.4203, fig|384.1066.peg.1049, fig|384.1066.peg.3988, fig|384.1066.peg.424, fig|384.1066.peg.3192, fig|384.1066.peg.4808, fig|384.1066.peg.3761, fig|384.1066.peg.6277, fig|384.1066.peg.2824, fig|384.1066.peg.1247, fig|384.1066.peg.1170, fig|384.1066.peg.6357, fig|384.1066.peg.8126, fig|384.1066.peg.7472, fig|384.1066.peg.3669